# RNA polymerase - Rhizobium sp. S41
KEGG pathway rhv03020
Organism: Rhizobium sp. S41 (Prokaryotes > Bacteria > Alphaproteobacteria > Rhizobium)
Genes are placed on KEGG's reference pathway by orthology. The organism may not use every step.
Class: Genetic Information Processing > Transcription

## Genes
* BA939_04405: DNA-directed RNA polymerase subunit beta [K03043; EC 2.7.7.6]
* BA939_04400: DNA-directed RNA polymerase subunit beta' [K03046; EC 2.7.7.6]
* BA939_04230: DNA-directed RNA polymerase subunit alpha [K03040; EC 2.7.7.6]
* BA939_00030: DNA-directed RNA polymerase subunit omega [K03060; EC 2.7.7.6]
